One carbon pool by folate in Ligilactobacillus ruminis ATCC 25644
Subsystem of 525362.39 (emmamglass/ProbioticsAndWomensHealth), a genome-scale metabolic model of Ligilactobacillus ruminis ATCC 25644. It holds 14 reactions and 11 genes.
The model file names no subsystems; reactions are grouped by the subsystem or pathway that their identifiers have in BiGG, VMH, KEGG or MetaCyc, so a group may be only a fragment of its pathway.
Identifiers like lrm:LRC_12380 are KEGG genes, often of other species, which seem to stand in for this genome's matching genes.

- 5-Formyltetrahydrofolate + ATP → ADP + Phosphate + 5-10-Methenyltetrahydrofolate in the cytosol. 5-Formyltetrahydrofolate Cyclo-Ligase (EC 6.3.3.2), encoded by lrm:LRC_12380 or rum:CK1_06990.
- H+ + 10-Formyltetrahydrofolate ⇌ 5-10-Methenyltetrahydrofolate + H2O in the cytosol. Methenyltetrahydrofolate Cyclohydrolase (EC 3.5.4.9), encoded by lrm:LRC_08310 or pbk:Back11_04660.
- NADPH + 5-10-Methenyltetrahydrofolate ⇌ 5-10-Methylenetetrahydrofolate + NADP in the cytosol. Methylenetetrahydrofolate Dehydrogenase (Nadp+) (EC 1.5.1.5), encoded by lrm:LRC_08310 or pbk:Back11_04660.
- NADH + H+ + 5-10-Methylenetetrahydrofolate ⇌ 5-Methyltetrahydrofolate + NAD in the cytosol. 5-Methyltetrahydrofolate:Nad+ Oxidoreductase (EC 1.5.1.20), encoded by bbar:RHAL1_02630.
- NADPH + H+ + 5-10-Methylenetetrahydrofolate ⇌ NADP + 5-Methyltetrahydrofolate in the cytosol. 5,10-methylenetetrahydrofolate reductase (FADH)-(NADP) (EC 1.5.1.20), encoded by bbar:RHAL1_02630.
- N-Formyl-GAR + 2 H+ + Tetrahydrofolate ⇌ H2O + 5-10-Methenyltetrahydrofolate + GAR in the cytosol. N2-Formyl-N1-(5-phospho-D-ribosyl)glycinamide formyltransferase (EC 2.1.2.2), encoded by lrm:LRC_11280.
- Folate + 2 NADPH + 2 H+ ⇌ 2 NADP + Tetrahydrofolate in the cytosol. 5,6,7,8-Tetrahydrofolate:Nadp+ Oxidoreductase (EC 1.5.1.3), encoded by lmal:LM596_06265.
- NADP + Tetrahydrofolate ⇌ NADPH + H+ + Dihydrofolate in the cytosol. 5,6,7,8-tetrahydrofolate:NADP+ oxidoreductase (EC 1.5.1.3), encoded by lmal:LM596_06265.
- Dihydrofolate + NAD ⇌ NADH + H+ + Folate in the cytosol. Dihydrofolate:NAD+ oxidoreductase (EC 1.5.1.3), encoded by lmal:LM596_06265.
- 2 NAD + Tetrahydrofolate ⇌ 2 NADH + 2 H+ + Folate in the cytosol. 5,6,7,8-Tetrahydrofolate:NAD+ oxidoreductase (EC 1.5.1.3), encoded by lmal:LM596_06265.
- NADP + Dihydrofolate ⇌ NADPH + H+ + Folate in the cytosol. Dihydrofolate:NADP+ oxidoreductase (EC 1.5.1.3), encoded by lmal:LM596_06265.
- NADH + H+ + Dihydrofolate ⇌ NAD + Tetrahydrofolate in the cytosol. 5,6,7,8-Tetrahydrofolate:NAD+ oxidoreductase (EC 1.5.1.3), encoded by lmal:LM596_06265.
- ATP + Formate + Tetrahydrofolate ⇌ ADP + Phosphate + 10-Formyltetrahydrofolate in the cytosol. Formate--Tetrahydrofolate Ligase (EC 6.3.4.3), encoded by asac:ATHSA_0965 or lrm:LRC_09180.
- L-Methionyl-tRNA + 10-Formyltetrahydrofolate ⇌ N-Formylmethionyl-tRNA + H+ + Tetrahydrofolate in the cytosol. 10-Formyltetrahydrofolate:L-methionyl-tRNA N-formyltransferase (EC 2.1.2.9), encoded by lrm:LRC_12210 or eat:EAT1b_2867.